AGORA2 Campylobacter jejuni subsp jejuni 04197: Methionine and cysteine metabolism
Organism: Campylobacter jejuni subsp jejuni 04197
21 reactions and 25 genes.

1. Methyltransferase, EC 2.1.1.-
   5 Methyltetrahydropteroyltri L glutamate + S-Adenosyl-L-homocysteine + proton <-> S-Adenosyl-L-methionine + Tetrahydropteroyltri L glutamate  (cytosol)
   Genes: WP_019109069.1 or CJMHH4_RS08395
   MetaNetX MNXR29256

2. S-adenosyl-L-methionine:S-adenosyl-L-methionine 3-amino-3-carboxypropyltransferase
   3 S-Adenosyl-L-methionine <-> 3 5-Methylthioadenosine + 4 proton + Nicotianamine  (cytosol)
   Genes: CJMHH4_RS06450

3. homoserine O-trans-acetylase, EC 2.3.1.31
   Acetyl-CoA + L-homoserine <-> O-Acetyl-L-homoserine + Coenzyme A  (cytosol)
   Genes: 1111075.3.656.peg
   MetaNetX MNXR3046

4. O-acetylhomoserine (thiol)-lyase, EC 2.5.1.49
   O-Acetyl-L-homoserine + Hydrogen sulfide -> Acetate + proton + L-homocysteine  (cytosol)
   Genes: 1111075.3.657.peg
   MetaNetX MNXR30666

5. O-Acetyl-L-homoserine acetate-lyase, EC 2.5.1.49
   O-Acetyl-L-homoserine + Reduced thioredoxin + thiosulfate(2-) <-> Acetate + proton + L-homocysteine + Sulfite + Oxidized thioredoxin  (cytosol)
   Genes: CJMHH4_RS03395
   MetaNetX MNXR93985

6. cysteine synthase (Thiosulfate), EC 2.5.1.47
   O-Acetyl-L-serine + Reduced thioredoxin + thiosulfate(2-) <-> Acetate + L-cysteine + proton + Sulfite + Oxidized thioredoxin  (cytosol)
   Genes: CJMHH4_RS06450
   MetaNetX MNXR82091

7. Cysteine Desulfhydrase, EC 4.4.1.1
   L-cysteine + Water -> Hydrogen sulfide + Ammonium + Pyruvate  (cytosol)
   Genes: WP_002858365.1 or CJMHH4_RS06295 or CJMHH4_RS06290
   MetaNetX MNXR82085

8. cysteine synthase, EC 2.5.1.47
   O-Acetyl-L-serine + Hydrogen sulfide -> Acetate + L-cysteine + proton  (cytosol)
   Genes: 1111075.3.1267_5.peg
   MetaNetX MNXR30965

9. O-succinylhomoserine lyase (H2S), irreversible, EC 4.2.99.9
   Hydrogen sulfide + O-Succinyl-L-homoserine -> proton + L-homocysteine + Succinate  (cytosol)
   Genes: CJMHH4_RS03395
   MetaNetX MNXR32404

10. Cystathionine Beta-Synthase, EC 4.2.1.22
   L-homocysteine + L-serine -> L-cystathionine + Water  (cytosol)
   Genes: 1111075.3.1267_5.peg
   Rhea 10115; KEGG R01290; MetaNetX MNXR97019

11. cystathionine b-lyase, EC 4.4.1.8
   L-cystathionine + Water -> L-homocysteine + Ammonium + Pyruvate  (cytosol)
   Genes: 1111075.3.1231_18.peg or 1111075.3.1232_18.peg
   MetaNetX MNXR93712

12. 5 methyltetrahydropteroyltriglutamate homocysteine S methyltransferase, EC 2.1.1.14
   5 Methyltetrahydropteroyltri L glutamate + L-homocysteine -> L-methionine + Tetrahydropteroyltri L glutamate  (cytosol)
   Genes: 1111075.3.1638_18.peg
   MetaNetX MNXR7613

13. Methionine Adenosyltransferase, EC 2.5.1.6
   ATP + Water + L-methionine -> S-Adenosyl-L-methionine + hydrogenphosphate + Diphosphate  (cytosol)
   Genes: CJMHH4_RS05020
   Rhea 21083; KEGG R00177; MetaNetX MNXR101407

14. L-methionine-S-oxide reductase, reversible, EC 1.8.4.13, 1.8.4.14
   L-Methionine Sulfoxide + Reduced thioredoxin <-> Water + L-methionine + Oxidized thioredoxin  (cytosol)
   Genes: CJMHH4_RS08070
   MetaNetX MNXR83306

15. 3-Mercaptopyruvate:Cyanide Sulfurtransferase, EC 2.8.1.2
   3-mercaptopyruvate + Sulfite -> Pyruvate + thiosulfate(2-)  (cytosol)
   Genes: CJMHH4_RS03160 or WP_002851400.1
   Rhea 21743; KEGG R03105

16. 3-Mercaptolactate:NAD+ Oxidoreductase, EC 1.1.1.27
   3-Mercaptolactate + Nicotinamide adenine dinucleotide <-> proton + 3-mercaptopyruvate + Nicotinamide adenine dinucleotide - reduced  (cytosol)
   Genes: WP_002864828.1 or CJMHH4_RS05535
   MetaNetX MNXR69411

17. 3-Mercaptopyruvate Sulfurtransferase, EC 2.8.1.2
   hydrogen cyanide + 3-mercaptopyruvate -> proton + Pyruvate + thiocyanate  (cytosol)
   Genes: WP_002851400.1 or CJMHH4_RS03160
   KEGG R03106; MetaNetX MNXR101422

18. S-ribosylhomocysteine cleavage enzyme, EC 4.4.1.21
   S-Ribosyl-L-homocysteine -> 4,5-dihydroxy-2,3-pentanedione + L-homocysteine  (cytosol)
   Genes: WP_002857890.1 or CJMHH4_RS08410
   MetaNetX MNXR4623

19. Serine acetyltransferase (EC 2.3.1.30)
   Acetyl-CoA + L-serine -> O-Acetyl-L-serine + Coenzyme A  (cytosol)
   Genes: 1111075.3.1031_1.peg
   MetaNetX MNXR4808

20. Sulfate reductase, EC 1.8.2.1
   2 Ferrocytochrome C + 2 proton + sulfate -> 2 Ferricytochrome c + Water + Sulfite  (cytosol)
   Genes: WP_002858705.1
   MetaNetX MNXR69925

21. L-Serine Ammonia-Lyase Ec:4.3.1.17
   L-serine -> Ammonium + Pyruvate  (cytosol)
   Genes: WP_002851484.1 or (CJMHH4_RS00295 and CJMHH4_RS00295)
   MetaNetX MNXR84190

Genes: WP_019109069.1, CJMHH4_RS08395, 1111075.3.657.peg, CJMHH4_RS03395, CJMHH4_RS06450, WP_002858365.1, CJMHH4_RS06295, CJMHH4_RS06290, 1111075.3.1267_5.peg, 1111075.3.1231_18.peg, 1111075.3.1232_18.peg, CJMHH4_RS03160, WP_002851400.1, 1111075.3.656.peg, WP_002864828.1, CJMHH4_RS05535, CJMHH4_RS05020, CJMHH4_RS08070, 1111075.3.1638_18.peg, WP_002857890.1, CJMHH4_RS08410, 1111075.3.1031_1.peg, WP_002858705.1, WP_002851484.1, CJMHH4_RS00295